Cardiolipin Biosynthesis CL(11:0/16:0/i-17:0/i-18:0) (SMP0259223)

Organism: Mus musculus
Category: Metabolite Pathway / Metabolic

Description
Cardiolipin (CL) is an important component of the inner mitochondrial membrane where it constitutes about 20% of the total lipid composition. It is essential for the optimal function of numerous enzymes that are involved in mitochondrial energy metabolism (Wikipedia). Cardiolipin biosynthesis occurs mainly in the mitochondria, but there also exists an alternative synthesis route for CDP-diacylglycerol that takes place in the endoplasmic reticulum. This second route may supplement this pathway. All membrane-localized enzymes are coloured dark green in the image. First, dihydroxyacetone phosphate (or glycerone phosphate) from glycolysis is used by the cytosolic enzyme glycerol-3-phosphate dehydrogenase [NAD(+)] to synthesize sn-glycerol 3-phosphate. Second, the mitochondrial outer membrane enzyme glycerol-3-phosphate acyltransferase esterifies an acyl-group to the sn-1 position of sn-glycerol 3-phosphate to form 1-acyl-sn-glycerol 3-phosphate (lysophosphatidic acid or LPA). Third, the enzyme 1-acyl-sn-glycerol-3-phosphate acyltransferase converts LPA into phosphatidic acid (PA or 1,2-diacyl-sn-glycerol 3-phosphate) by esterifying an acyl-group to the sn-2 position of the glycerol backbone. PA is then transferred to the inner mitochondrial membrane to continue cardiolipin synthesis. Fourth, magnesium-dependent phosphatidate cytidylyltransferase catalyzes the conversion of PA into CDP-diacylglycerol. Fifth, CDP-diacylglycerol--glycerol-3-phosphate 3-phosphatidyltransferase synthesizes phosphatidylglycerophosphate (PGP). Sixth, phosphatidylglycerophosphatase and protein-tyrosine phosphatase dephosphorylates PGP to form phosphatidylglycerol (PG). Last, cardiolipin synthase catalyzes the synthesis of cardiolipin by transferring a phosphatidyl group from a second CDP-diacylglycerol to PG. It requires a divalent metal cation cofactor.

Reactions among these elements
1. Dihydroxyacetone phosphate + NADH => Glycerol 3-phosphate + NAD; catalysed by Glycerol-3-phosphate dehydrogenase [NAD(+)], cytoplasmic (Gpd1)

Proteins
Glycerol-3-phosphate dehydrogenase [NAD(+)], cytoplasmic (Gpd1, P13707); Glycerol-3-phosphate dehydrogenase [NAD(+)], cytoplasmic (Gpd1, Q5DTS5); 1-Acyl-sn-glycerol-3-phosphate acyltransferase epsilon (Agpat5, Q9D1E8); 1-acyl-sn-glycerol-3-phosphate acyltransferase epsilon (Agpat5, Q8CGN6); Phosphatidate cytidylyltransferase 2 (Cds2, Q99L43); Phosphatidate cytidylyltransferase 2 (Cds2, Q6NSU1); CDP-diacylglycerol--glycerol-3-phosphate 3-phosphatidyltransferase, mitochondrial (Pgs1, Q8BHF7); CDP-diacylglycerol--glycerol-3-phosphate 3-phosphatidyltransferase, mitochondrial (Pgs1, Q8R4R7); Phosphatidylglycerophosphatase and protein-tyrosine phosphatase 1 (Ptpmt1, Q66GT5); Phosphatidylglycerophosphatase and protein-tyrosine phosphatase 1 (Ptpmt1, Q9D622); Glycerol-3-phosphate acyltransferase; Cardiolipin synthase

Genes in the diagram
Gpam, Crls1

Metabolites
CDP-DG(i-17:0/i-18:0); Coenzyme A; Cytidine monophosphate; Cytidine triphosphate; Dihydroxyacetone phosphate; Glycerol 3-phosphate; Hydrogen Ion; NAD; NADH; PG(16:0/16:0); Phosphate; Pyrophosphate; Undecanoyl-CoA; Water

References
PMID 3027100, PMID 3755721, PMID 3015943, PMID 1721057, PMID 16682971, PMID 16141072